GCA_003315195.1 (dienerlab/2026_strain_course): guanosine nucleotides degradation III
Organism: an organism or community that the file does not name
15 reactions and 1 gene.

1. Adenosine 5'-monophosphate phosphohydrolase (rxn00132_c0), EC 3.1.3.5
   H2O + AMP => Phosphate + Adenosine  (cytosol)
   Genes: QNRV01000004_1_101
   KEGG R00183; MetaNetX MNXR102037

2. Cytidine-5'-monophosphate phosphohydrolase (rxn00363_c0), EC 3.1.3.5
   H2O + CMP => Phosphate + Cytidine  (cytosol)
   Genes: QNRV01000004_1_101
   KEGG R00511; MetaNetX MNXR102034

3. Uridine 5'-monophosphate phosphohydrolase (rxn00708_c0), EC 3.1.3.5
   H2O + UMP => Phosphate + Uridine  (cytosol)
   Genes: QNRV01000004_1_101
   KEGG R00963; MetaNetX MNXR102032

4. Inosine 5'-monophosphate phosphohydrolase (rxn00831_c0), EC 3.1.3.5
   H2O + IMP => Phosphate + Inosine  (cytosol)
   Genes: QNRV01000004_1_101
   KEGG R01126; MetaNetX MNXR102030

5. Guanosine 5'-monophosphate phosphohydrolase (rxn00913_c0), EC 3.1.3.5
   H2O + GMP => Phosphate + Guanosine  (cytosol)
   Genes: QNRV01000004_1_101
   KEGG R01227; MetaNetX MNXR100381

6. Thymidylate 5'-phosphohydrolase (rxn01145_c0), EC 3.1.3.5
   H2O + dTMP => Phosphate + Thymidine  (cytosol)
   Genes: QNRV01000004_1_101
   KEGG R01569; MetaNetX MNXR102035

7. 2'-Deoxycytidine 5'-monophosphate phosphohydrolase (rxn01218_c0), EC 3.1.3.5
   H2O + dCMP => Phosphate + Deoxycytidine  (cytosol)
   Genes: QNRV01000004_1_101
   KEGG R01664; MetaNetX MNXR102033

8. 2'-Deoxyguanosine 5'-monophosphate phosphohydrolase (rxn01445_c0), EC 3.1.3.5
   H2O + dGMP => Phosphate + Deoxyguanosine  (cytosol)
   Genes: QNRV01000004_1_101
   KEGG R01968; MetaNetX MNXR102038

9. 2'-Deoxyadenosine 5'-monophosphate phosphohydrolase (rxn01507_c0), EC 3.1.3.5
   H2O + dAMP => Phosphate + Deoxyadenosine  (cytosol)
   Genes: QNRV01000004_1_101
   KEGG R02088; MetaNetX MNXR102036

10. 2'-Deoxyuridine 5'-monophosphate phosphohydrolase (rxn01521_c0), EC 3.1.3.5
   H2O + dUMP => Phosphate + Deoxyuridine  (cytosol)
   Genes: QNRV01000004_1_101
   KEGG R02102; MetaNetX MNXR102028

11. Nicotinamide ribonucleotide phosphohydrolase (rxn01670_c0), EC 3.1.3.5
   H2O + Nicotinamide ribonucleotide => Phosphate + N-Ribosylnicotinamide  (cytosol)
   Genes: QNRV01000004_1_101
   KEGG R02323; MetaNetX MNXR101970

12. Xanthosine 5'-phosphate phosphohydrolase (rxn01961_c0), EC 3.1.3.5
   H2O + XMP => Phosphate + Xanthosine  (cytosol)
   Genes: QNRV01000004_1_101
   KEGG R02719; MetaNetX MNXR102029

13. Nicotinate D-ribonucleotide phosphohydrolase (rxn02400_c0), EC 3.1.3.5
   H2O + Nicotinate ribonucleotide => Phosphate + Nicotinate D-ribonucleoside  (cytosol)
   Genes: QNRV01000004_1_101
   KEGG R03346; MetaNetX MNXR102027

14. 5'-ribonucleotide phosphohydrolase (rxn05050_c0), EC 3.1.3.5
   H2O + 5'-Ribonucleotide => Phosphate + H+ + Ribonucleoside  (cytosol)
   Genes: QNRV01000004_1_101
   KEGG R07297; MetaNetX MNXR110972

15. 5'-nucleotidase (dIMP) (rxn09010_c0), EC 3.1.3.5
   H2O + dIMP => Phosphate + Deoxyinosine  (cytosol)
   Genes: QNRV01000004_1_101